Cardiolipin Biosynthesis CL(8:0/10:0/a-15:0/a-25:0) (SMP0226538)

Organism: Homo sapiens
Category: Metabolite Pathway / Metabolic

Description
Cardiolipin (CL) is an important component of the inner mitochondrial membrane where it constitutes about 20% of the total lipid composition. It is essential for the optimal function of numerous enzymes that are involved in mitochondrial energy metabolism (Wikipedia). Cardiolipin biosynthesis occurs mainly in the mitochondria, but there also exists an alternative synthesis route for CDP-diacylglycerol that takes place in the endoplasmic reticulum. This second route may supplement this pathway. All membrane-localized enzymes are coloured dark green in the image. First, dihydroxyacetone phosphate (or glycerone phosphate) from glycolysis is used by the cytosolic enzyme glycerol-3-phosphate dehydrogenase [NAD(+)] to synthesize sn-glycerol 3-phosphate. Second, the mitochondrial outer membrane enzyme glycerol-3-phosphate acyltransferase esterifies an acyl-group to the sn-1 position of sn-glycerol 3-phosphate to form 1-acyl-sn-glycerol 3-phosphate (lysophosphatidic acid or LPA). Third, the enzyme 1-acyl-sn-glycerol-3-phosphate acyltransferase converts LPA into phosphatidic acid (PA or 1,2-diacyl-sn-glycerol 3-phosphate) by esterifying an acyl-group to the sn-2 position of the glycerol backbone. PA is then transferred to the inner mitochondrial membrane to continue cardiolipin synthesis. Fourth, magnesium-dependent phosphatidate cytidylyltransferase catalyzes the conversion of PA into CDP-diacylglycerol. Fifth, CDP-diacylglycerol--glycerol-3-phosphate 3-phosphatidyltransferase synthesizes phosphatidylglycerophosphate (PGP). Sixth, phosphatidylglycerophosphatase and protein-tyrosine phosphatase dephosphorylates PGP to form phosphatidylglycerol (PG). Last, cardiolipin synthase catalyzes the synthesis of cardiolipin by transferring a phosphatidyl group from a second CDP-diacylglycerol to PG. It requires a divalent metal cation cofactor.

Reactions among these elements
1. Dihydroxyacetone phosphate + NADH => Glycerol 3-phosphate + NAD; catalyst: Glycerol-3-phosphate dehydrogenase [NAD(+)], cytoplasmic (GPD1)
2. Octanoyl-CoA + Glycerol 3-phosphate => Coenzyme A + LysoPA(8:0/0:0); catalyst: Glycerol-3-phosphate acyltransferase (GPAM)

Proteins
Glycerol-3-phosphate dehydrogenase [NAD(+)], cytoplasmic (GPD1, P21695); 1-Acyl-sn-glycerol-3-phosphate acyltransferase epsilon (AGPAT5, Q9NUQ2); Phosphatidate cytidylyltransferase 2 (CDS2, O95674); CDP-diacylglycerol--glycerol-3-phosphate 3-phosphatidyltransferase, mitochondrial (PGS1, Q32NB8); Phosphatidylglycerophosphatase and protein-tyrosine phosphatase 1 (PTPMT1, Q8WUK0); Cardiolipin synthase (CRLS1, Q9UJA2); Glycerol-3-phosphate acyltransferase

Genes in the diagram
GPAM

Metabolites
CDP-DG(a-15:0/a-25:0); Coenzyme A; Cytidine monophosphate; Cytidine triphosphate; Decanoyl-CoA; Dihydroxyacetone phosphate; Glycerol 3-phosphate; Hydrogen Ion; LysoPA(8:0/0:0); NAD; NADH; Octanoyl-CoA; PA(8:0/10:0); PG(16:0/16:0); Phosphate; Pyrophosphate; Water

References
PMID 16678169, PMID 21173190, PMID 22409430, PMID 16460752, PMID 24549054, PMID 7772607, PMID 14702039, PMID 17974005